Pathway: Lipopolysaccharide biosynthesis - Hydrogenophaga sp. YM1
KEGG pathway hyy00540
Organism: Hydrogenophaga sp. YM1 (Prokaryotes > Bacteria > Betaproteobacteria > Hydrogenophaga)
Derived from the reference map by orthology, which does not show that the pathway is active here.
Class: Metabolism > Glycan biosynthesis and metabolism

[KDO2-lipid A biosynthesis, Raetz pathway, LpxL-LpxM type (module M00060, partly present)]
Step 1: UDP-N-acetyl-alpha-D-glucosamine => UDP-3-O-(3-hydroxytetradecanoyl)-N-acetylglucosamine. (3R)-3-Hydroxytetradecanoyl-[acyl-carrier protein] + UDP-N-acetyl-alpha-D-glucosamine <=> Acyl-carrier protein + UDP-3-O-(3-hydroxytetradecanoyl)-N-acetylglucosamine (R04567, EC 2.3.1.129). Catalysed by UDP-N-acetylglucosamine acyltransferase: lpxA (JNX00_13805).
Step 2: UDP-3-O-(3-hydroxytetradecanoyl)-N-acetylglucosamine => UDP-3-O-(3-hydroxytetradecanoyl)-D-glucosamine. UDP-3-O-(3-hydroxytetradecanoyl)-N-acetylglucosamine + H2O <=> UDP-3-O-(3-hydroxytetradecanoyl)-D-glucosamine + Acetate (R04587, EC 3.5.1.108). Catalysed by UDP-3-O-[3-hydroxymyristoyl] N-acetylglucosamine deacetylase: JNX00_17425.
Step 3: UDP-3-O-(3-hydroxytetradecanoyl)-D-glucosamine => UDP-2,3-bis(3-hydroxytetradecanoyl)glucosamine. UDP-3-O-(3-hydroxytetradecanoyl)-D-glucosamine + (3R)-3-Hydroxytetradecanoyl-[acyl-carrier protein] <=> UDP-2,3-bis(3-hydroxytetradecanoyl)glucosamine + Acyl-carrier protein (R04550, EC 2.3.1.191). Catalysed by UDP-3-O-[3-hydroxymyristoyl] glucosamine N-acyltransferase: lpxD (JNX00_13815).
Step 4: UDP-2,3-bis(3-hydroxytetradecanoyl)glucosamine => Lipid X. UDP-2,3-bis(3-hydroxytetradecanoyl)glucosamine + H2O <=> UMP + Lipid X (R04549, EC 3.6.1.54). Catalysed by UDP-2,3-diacylglucosamine hydrolase: JNX00_08900.
Step 5: UDP-2,3-bis(3-hydroxytetradecanoyl)glucosamine + Lipid X => Lipid A disaccharide. UDP-2,3-bis(3-hydroxytetradecanoyl)glucosamine + Lipid X <=> UDP + Lipid A disaccharide (R04606, EC 2.4.1.182). Catalysed by lipid-A-disaccharide synthase: lpxB (JNX00_13800).
Step 6: Lipid A disaccharide => 2,3,2'3'-Tetrakis(3-hydroxytetradecanoyl)-D-glucosaminyl-1,6-beta-D-glucosamine 1,4'-bisphosphate. ATP + Lipid A disaccharide <=> ADP + 2,3,2'3'-Tetrakis(3-hydroxytetradecanoyl)-D-glucosaminyl-1,6-beta-D-glucosamine 1,4'-bisphosphate (R04657, EC 2.7.1.130). Catalysed by tetraacyldisaccharide 4'-kinase: JNX00_13180.
Step 7: 2,3,2'3'-Tetrakis(3-hydroxytetradecanoyl)-D-glucosaminyl-1,6-beta-D-glucosamine 1,4'-bisphosphate => 3-Deoxy-D-manno-octulosonyl-lipid IV(A). 2,3,2'3'-Tetrakis(3-hydroxytetradecanoyl)-D-glucosaminyl-1,6-beta-D-glucosamine 1,4'-bisphosphate + CMP-3-deoxy-D-manno-octulosonate <=> 3-Deoxy-D-manno-octulosonyl-lipid IV(A) + CMP (R04658, EC 2.4.99.12). Catalysed by 3-deoxy-D-manno-octulosonic-acid transferase: JNX00_06335.
Step 8: 3-Deoxy-D-manno-octulosonyl-lipid IV(A) => KDO2-lipid IVA. 3-Deoxy-D-manno-octulosonyl-lipid IV(A) + CMP-3-deoxy-D-manno-octulosonate <=> KDO2-lipid IVA + CMP (R05074, EC 2.4.99.13). Catalysed by 3-deoxy-D-manno-octulosonic-acid transferase: JNX00_06335.
Step 9: KDO2-lipid IVA => Lauroyl-KDO2-lipid IV(A). Dodecanoyl-[acyl-carrier protein] + KDO2-lipid IVA <=> Lauroyl-KDO2-lipid IV(A) + Acyl-carrier protein (R05146, EC 2.3.1.241). Catalysed by Kdo2-lipid IVA lauroyltransferase/acyltransferase: JNX00_04705.
Step 10: Lauroyl-KDO2-lipid IV(A) => KDO2-lipid A. Reaction R05075. No gene is listed for this step.

[Further reactions]
* Octadecanoyl-[acyl-carrier protein] + H. pylori KDO2-lipid IVA <=> Stearoyl-KDO2-lipid IVA + Acyl-carrier protein (R12193, EC 2.3.1.-). Catalysed by Kdo2-lipid IVA lauroyltransferase/acyltransferase: JNX00_04705.
* 3-Deoxy-D-manno-octulosonyl-lipid IV(A) + CMP-3-deoxy-D-manno-octulosonate <=> Di[3-deoxy-D-manno-octulosonyl]-lipid IV(A) + CMP (R06285, EC 2.4.99.13). Catalysed by 3-deoxy-D-manno-octulosonic-acid transferase: JNX00_06335.

[Other genes on the map]
* JNX00_04710: lipid
* JNX00_06330
